One subsystem of AGORA2 Enterococcus faecalis T8, a genome-scale metabolic model of Enterococcus faecalis T8, version 2.01: 5 reactions and 6 genes.

- Dimethylallyl diphosphate + Isopentenyl diphosphate → Geranyl diphosphate + Diphosphate in the cytosol. Dimethylallyltranstransferase (EC 2.5.1.1), encoded by unknown genes and EFYG_RS06135.
- Geranyl diphosphate + Isopentenyl diphosphate → Farnesyl diphosphate + Diphosphate in the cytosol. Geranyltranstransferase (EC 2.5.1.10), encoded by unknown genes and EFYG_RS06135) or EFYG_RS06135.
- Farnesyl diphosphate + Isopentenyl diphosphate → 2-trans,6-trans,10-trans-geranylgeranyl diphosphate(3-) + Diphosphate in the cytosol. Farnesyltranstransferase (EC 2.5.1.29), encoded by (EFYG_RS17380 or EFYG_RS10795) or EFYG_RS17375.
- Farnesyl diphosphate + Isopentenyl diphosphate → Diphosphate + trans,trans,cis-Geranylgeranyl diphosphate in the cytosol. Farnesyltranstransferase (Trans, Trans, Cis-Geranylgeranyl Diphosphate-Generating) (EC 2.5.1.-), encoded by EFYG_RS12190.
- proton + Nicotinamide adenine dinucleotide - reduced + O2 + squalene → (S)-2,3-epoxysqualene + Water + Nicotinamide adenine dinucleotide in the cytosol. Squalene epoxidase (nad[c]), encoded by WP_002385317.1.

Genes: EFYG_RS06135, EFYG_RS17380, EFYG_RS10795, EFYG_RS17375, EFYG_RS12190, WP_002385317.1

Subsystem: Cholesterol metabolism